Model Exported from COBRA Toolbox (emilpaulitz/PCM): phenylalanine biosynthesis II
Organism: an organism or community that the file does not name
4 reactions and 5 genes.

reaction | equation | compartment | EC | gene rule | PMID
PREPHENATE-TRANSAMINE-RXN:glutamate-prephenate aminotransferase | L-Glutamate + Prephenate → 2-KETOGLUTARATE + CPD-659 | dark_Plastid | 2.6.1.79 | COBRAProtein115 | -
CARBOXYCYCLOHEXADIENYL-DEHYDRATASE-RXN:Carboxycyclohexadienyl dehydratase | H+ + CPD-659 → H2O + CARBON-DIOXIDE + L-Phenylalanine | dark_Plastid | 4.2.1.91 | COBRAProtein790 or COBRAProtein788 or COBRAProtein787 or COBRAProtein789 | -
PREPHENATE-TRANSAMINE-RXN:glutamate-prephenate aminotransferase | L-Glutamate + Prephenate → 2-KETOGLUTARATE + CPD-659 | light_Plastid | 2.6.1.79 | COBRAProtein115 | -
CARBOXYCYCLOHEXADIENYL-DEHYDRATASE-RXN:Carboxycyclohexadienyl dehydratase | H+ + CPD-659 → H2O + CARBON-DIOXIDE + L-Phenylalanine | light_Plastid | 4.2.1.91 | COBRAProtein790 or COBRAProtein788 or COBRAProtein787 or COBRAProtein789 | -